Naphthalene degradation in Pseudomonas fluorescens LMG 5329
Subsystem of AGORA2 Pseudomonas fluorescens LMG 5329, a genome-scale metabolic model of Pseudomonas fluorescens LMG 5329, version 2.01. It holds 3 reactions and 1 gene.
Reactions are grouped by the subsystem they have in other AGORA2 strains.

1. salicylate,NADH:oxygen oxidoreductase, EC 1.14.13.1
   4-Hydroxymethylsalicylate + 2 H+ + NADH + O2 -> 4-Hydroxymethylcatechol + CO2 + H2O + NAD+  (cytoplasm)
   Genes: K814_RS04845

2. salicylate,NADH:oxygen oxidoreductase, EC 1.14.13.1
   2 H+ + m-Cresotic acid + NADH + O2 -> 4-Methylcatechol + CO2 + H2O + NAD+  (cytoplasm)
   Genes: K814_RS04845

3. salicylate,NADH:oxygen oxidoreductase, EC 1.14.13.1
   3-Methylsalicylate + 2 H+ + NADH + O2 -> 3-Methylcatechol + CO2 + H2O + NAD+  (cytoplasm)
   Genes: K814_RS04845